bin_19_unicycler (gzampieri/coco_paper): Methionine Metabolism
Organism: an organism or community that the file does not name
16 reactions and 6 genes.
The model file names no subsystems; reactions are grouped by the subsystem or pathway that their identifiers have in BiGG, VMH, KEGG or MetaCyc, so a group may be only a fragment of its pathway.

1. Adenosylhomocysteinase (AHCi), EC 3.3.1.1
   S-Adenosyl-L-homocysteine + H2O ⇌ Adenosine + L-Homocysteine  (cytosol)
   Genes: bin_19_unicycler__9_8

2. Methionine synthase (METS), EC 2.1.1.13
   5-Methyltetrahydrofolate + L-Homocysteine → H+ + L-Methionine + 5,6,7,8-Tetrahydrofolate  (cytosol)

3. Methionine adenosyltransferase (METAT), EC 2.5.1.6
   ATP + H2O + L-Methionine → S-Adenosyl-L-methionine + Phosphate + Diphosphate  (cytosol)
   Genes: bin_19_unicycler__22_2

4. Methionine g lyase (METGL), EC 4.4.1.11
   H2O + L-Methionine → 2-Oxobutanoate + Ammonium + Methanethiol  (cytosol)
   Genes: bin_19_unicycler__11_17

5. Methionine oxidation (spontaneous) (METOX1s)
   Hydrogen peroxide + L-Methionine → H2O + L-Methionine Sulfoxide  (cytosol)
   Genes: none (spontaneous)

6. L-methionine-S-oxide reductase (METSOXR1), EC 1.8.4.14
   L-Methionine Sulfoxide + Reduced thioredoxin → H2O + L-Methionine + Oxidized thioredoxin  (cytosol)
   Genes: bin_19_unicycler__2_18 or bin_19_unicycler__6_37

7. Methionine oxidation 2 (spontaneous) (METOX2s)
   Hydrogen peroxide + L-Methionine → H2O + L-methionine-R-sulfoxide  (cytosol)
   Genes: none (spontaneous)

8. L-methionine-R-sulfoxide reductase (METSOXR2), EC 1.8.4.14
   L-methionine-R-sulfoxide + Reduced thioredoxin → H2O + L-Methionine + Oxidized thioredoxin  (cytosol)
   Genes: bin_19_unicycler__2_18 or bin_19_unicycler__6_37

9. Homoserine O trans acetylase (HSERTA), EC 2.3.1.31
   Acetyl-CoA + L-Homoserine ⇌ CoA + O Acetyl L homoserine  (cytosol)
   Genes: bin_19_unicycler__1_118

10. O acetylhomoserine  thiol  lyase (AHSERL2), EC 2.5.1.49
   Hydrogen sulfide + O Acetyl L homoserine → Acetate + H+ + L-Homocysteine  (cytosol)
   Genes: bin_19_unicycler__11_17

11. Metb1 (METB1), EC 2.5.1.48
   L-Cysteine + O Acetyl L homoserine → Acetate + L-Cystathionine + H+  (cytosol)
   Genes: bin_19_unicycler__11_17

12. Cystathionine g lyase (CYSTGL), EC 4.4.1.1
   L-Cystathionine + H2O → 2-Oxobutanoate + L-Cysteine + Ammonium  (cytosol)

13. O-succinylhomoserine lyase (L-cysteine) (SHSL1), EC 2.5.1.48
   L-Cysteine + O-Succinyl-L-homoserine → L-Cystathionine + H+ + Succinate  (cytosol)
   Genes: bin_19_unicycler__11_17

14. Homoserine O-succinyltransferase (HSST), EC 2.3.1.46
   L-Homoserine + Succinyl-CoA → CoA + O-Succinyl-L-homoserine  (cytosol)

15. O-succinylhomoserine lyase (H2S) (SHSL2r), EC 2.5.1.48
   Hydrogen sulfide + O-Succinyl-L-homoserine → H+ + L-Homocysteine + Succinate  (cytosol)
   Genes: bin_19_unicycler__11_17

16. O succinylhomoserine lyase  elimination   reversible (SHSL4r), EC 4.2.99.9
   H2O + O-Succinyl-L-homoserine → 2-Oxobutanoate + H+ + Ammonium + Succinate  (cytosol)
   Genes: bin_19_unicycler__11_17